AGORA2 Bacillus cereus G9842: Purine catabolism
Organism: Bacillus cereus G9842
9 reactions and 13 genes.

- 5-amino-1-(5-phospho-D-ribosyl)imidazole-4-carboxylate + H+ -> 5-amino-1-(5-phospho-D-ribosyl)imidazole + CO2 in the cytosol. 5aizc decarboxylase (EC 4.1.1.21), encoded by 6666666.58845.peg.265 or 6666666.58845.peg.264. MetaNetX MNXR81638.
- Adenosine + H2O -> Adenine + D-ribose in the cytosol. adenosine hydrolase (EC 3.2.2.8), encoded by 6666666.58845.peg.2215 or 6666666.58845.peg.5134 or 6666666.58845.peg.3511 or 6666666.58845.peg.2565 or 6666666.58845.peg.3004. MetaNetX MNXR68287.
- 2-deoxyadenosine + phosphate <-> 2-Deoxy-D-ribose 1-phosphate + Adenine in the cytosol. Purine-Nucleoside Phosphorylase (Deoxyadenosine) (EC 2.4.2.1), encoded by 6666666.58845.peg.4956 or 6666666.58845.peg.1364 or 6666666.58845.peg.4119. Rhea 27745; KEGG R02557; MetaNetX MNXR103344.
- Deoxyguanosine + phosphate <-> 2-Deoxy-D-ribose 1-phosphate + Guanine in the cytosol. Purine-Nucleoside Phosphorylase (Deoxyguanosine) (EC 2.4.2.1, 2.4.2.4), encoded by 6666666.58845.peg.4956 or 6666666.58845.peg.1364 or 6666666.58845.peg.4119. Rhea 27741; KEGG R01969; MetaNetX MNXR103346.
- Deoxyinosine + phosphate <-> 2-Deoxy-D-ribose 1-phosphate + Hypoxanthine in the cytosol. Purine-Nucleoside Phosphorylase (Deoxyinosine) (EC 2.4.2.1, 2.4.2.4), encoded by 6666666.58845.peg.4956 or 6666666.58845.peg.1364 or 6666666.58845.peg.4119. Rhea 27753; KEGG R02748; MetaNetX MNXR103348.
- Inosine + phosphate <-> Hypoxanthine + alpha-D-Ribose 1-phosphate in the cytosol. Purine-Nucleoside Phosphorylase (Inosine) (EC 2.4.2.1, 2.4.2.15), encoded by 6666666.58845.peg.4956 or 6666666.58845.peg.1364 or 6666666.58845.peg.4119. Rhea 27649; KEGG R01863; MetaNetX MNXR103347.
- Guanosine + phosphate <-> Guanine + alpha-D-Ribose 1-phosphate in the cytosol. Purine-Nucleoside Phosphorylase (Guanosine) (EC 2.4.2.1, 2.4.2.15), encoded by 6666666.58845.peg.4956 or 6666666.58845.peg.1364 or 6666666.58845.peg.4119. Rhea 13236; KEGG R02147; MetaNetX MNXR103345.
- H2O + IMP -> Inosine + phosphate in the cytosol. 5-Nucleotidase (IMP) (EC 3.1.3.5, 3.1.3.99), encoded by 6666666.58845.peg.3083 or 6666666.58845.peg.4133. Rhea 27721; KEGG R01126; MetaNetX MNXR102030.
- 5-Phospho-alpha-D-ribose 1-diphosphate + Xanthine -> Diphosphate + Xanthosine 5-phosphate in the cytosol. xanthine phosphoribosyltransferase (EC 2.4.2.22, 2.4.2.8), encoded by 405531.7.1466.peg. KEGG R02142; MetaNetX MNXR105243.